A KEGG organism pathway
Organism: Alicyclobacillus acidocaldarius subsp. acidocaldarius Tc-4-1 (Prokaryotes > Bacteria > Bacilli > Alicyclobacillus)
Projected from a reference pathway through KEGG orthologs, so not all of it need apply to this organism.

## Reactions
3-Oxoacyl-CoA <=> (3S)-3-Hydroxyacyl-CoA. (3S)-3-Hydroxyacyl-CoA + NAD+ <=> 3-Oxoacyl-CoA + NADH + H+ (R01778, EC 1.1.1.35). Catalysed by 3-hydroxyacyl-CoA dehydrogenase: TC41_1172.
3-Oxohexanoyl-CoA <=> (S)-Hydroxyhexanoyl-CoA. (S)-Hydroxyhexanoyl-CoA + NAD+ <=> 3-Oxohexanoyl-CoA + NADH + H+ (R04748, EC 1.1.1.35). Catalysed by 3-hydroxyacyl-CoA dehydrogenase: TC41_1172.
3-Oxooctanoyl-CoA <=> (S)-3-Hydroxyoctanoyl-CoA. (S)-3-Hydroxyoctanoyl-CoA + NAD+ <=> 3-Oxooctanoyl-CoA + NADH + H+ (R04745, EC 1.1.1.35). Catalysed by 3-hydroxyacyl-CoA dehydrogenase: TC41_1172.
3-Oxodecanoyl-CoA <=> (S)-Hydroxydecanoyl-CoA. (S)-Hydroxydecanoyl-CoA + NAD+ <=> 3-Oxodecanoyl-CoA + NADH + H+ (R04743, EC 1.1.1.35). Catalysed by 3-hydroxyacyl-CoA dehydrogenase: TC41_1172.
3-Oxododecanoyl-CoA <=> (S)-3-Hydroxydodecanoyl-CoA. (S)-3-Hydroxydodecanoyl-CoA + NAD+ <=> 3-Oxododecanoyl-CoA + NADH + H+ (R04741, EC 1.1.1.35). Catalysed by 3-hydroxyacyl-CoA dehydrogenase: TC41_1172.
3-Oxotetradecanoyl-CoA <=> (S)-3-Hydroxytetradecanoyl-CoA. (S)-3-Hydroxytetradecanoyl-CoA + NAD+ <=> 3-Oxotetradecanoyl-CoA + NADH (R04739, EC 1.1.1.35). Catalysed by 3-hydroxyacyl-CoA dehydrogenase: TC41_1172.
3-Oxopalmitoyl-CoA <=> (S)-3-Hydroxyhexadecanoyl-CoA. (S)-3-Hydroxyhexadecanoyl-CoA + NAD+ <=> 3-Oxopalmitoyl-CoA + NADH + H+ (R04737, EC 1.1.1.35). Catalysed by 3-hydroxyacyl-CoA dehydrogenase: TC41_1172.

This pathway is Fatty acid elongation - Alicyclobacillus acidocaldarius subsp. acidocaldarius Tc-4-1.
KEGG pathway aad00062
Class: Metabolism > Lipid metabolism
